One subsystem of 45067.5 (emmamglass/ProbioticsAndWomensHealth), a genome-scale metabolic model of Legionella lansingensis: 5 reactions and 7 genes.
The model file names no subsystems; reactions are grouped by the subsystem or pathway that their identifiers have in BiGG, VMH, KEGG or MetaCyc, so a group may be only a fragment of its pathway.
The model names genes by KEGG entries, such as bxe:Bxe_A0172. These are probably homologs, not this organism's own genes.

1. trans-2-Methyl-5-isopropylhexa-2,5-dienoyl-CoA hydro-lyase, EC 4.2.1.17
   trans-2-Methyl-5-isopropylhexa-2,5-dienoyl-CoA + H2O <-> 3-Hydroxy-2,6-dimethyl-5-methylene-heptanoyl-CoA  (cytosol)
   Genes: llg:44548918_01189 or llg:44548918_01649

2. cis-2-Methyl-5-isopropylhexa-2,5-dienoyl-CoA hydro-lyase, EC 4.2.1.17
   cis-2-Methyl-5-isopropylhexa-2,5-dienoyl-CoA + H2O <-> 3-Hydroxy-2,6-dimethyl-5-methylene-heptanoyl-CoA  (cytosol)
   Genes: llg:44548918_01189 or llg:44548918_01649

3. Perillyl-alcohol:NAD+ oxidoreductase, EC 1.1.1.144
   Perillyl alcohol + NAD <-> Perillaldehyde + NADH + H+  (cytosol)
   Genes: ag:AAC25032

4. Aldehyde:NAD+ oxidoreductase, EC 1.2.1.3
   H2O + NAD + Perillaldehyde <-> Perillic acid + NADH + 2 H+  (cytosol)
   Genes: bxe:Bxe_A0172 or llg:44548918_01114

5. 4-isopropenyl-7-methyloxepan-2-one lactonohydrolase, EC 3.1.1.83
   (4S,7R)-4-Isopropenyl-7-methyl-2-oxo-oxepanone + H2O -> (3S)-6-Hydroxy-3-isopropenyl-heptanoate + H+  (cytosol)
   Genes: kphy:AOZ06_24390 or lmoi:VV02_08280

Genes: llg:44548918_01189, llg:44548918_01649, ag:AAC25032, kphy:AOZ06_24390, lmoi:VV02_08280, bxe:Bxe_A0172, llg:44548918_01114

Subsystem: Limonene and pinene degradation